Carbon fixation in photosynthetic organisms in Lactiplantibacillus plantarum
Subsystem of Lactobacillus plantarum strain Nizo2741 (Tjmoutinho/Lactobacillus), a genome-scale metabolic model of Lactiplantibacillus plantarum. It holds 4 reactions and 6 genes.
The model file names no subsystems; reactions are grouped by the subsystem or pathway that their identifiers have in BiGG, VMH, KEGG or MetaCyc, so a group may be only a fragment of its pathway.

1. Sedoheptulose 1,7-bisphosphate D-glyceraldehyde-3-phosphate-lyase (rxn01334_c), EC 4.1.2.-, 4.1.2.13
   Sedoheptulose 1,7-bisphosphate ⇌ Glycerone-phosphate + D-Erythrose4-phosphate  (cytosol)
   Genes: 1590_._208_._peg_._938

2. D-Fructose 6-phosphate:D-glyceraldehyde-3-phosphate glycolaldehyde transferase (rxn00785_c), EC 2.2.1.1
   D-fructose-6-phosphate + Glyceraldehyde3-phosphate ⇌ D-Xylulose5-phosphate + D-Erythrose4-phosphate  (cytosol)
   Genes: 1590_._208_._peg_._1640 or 1590_._208_._peg_._2507

3. Sedoheptulose 1,7-bisphosphate 1-phosphohydrolase (rxn01345_c), EC 3.1.3.11, 3.1.3.37
   H2O + Sedoheptulose 1,7-bisphosphate → Phosphate + Sedoheptulose7-phosphate  (cytosol)
   Genes: 1590_._208_._peg_._2263

4. D-fructose-6-phosphate D-erythrose-4-phosphate-lyase (adding phosphate; acetyl-phosphate-forming) (rxn00548_c), EC 4.1.2.22
   Phosphate + D-fructose-6-phosphate → H2O + Acetylphosphate + D-Erythrose4-phosphate  (cytosol)
   Genes: 1590_._208_._peg_._2329 or 1590_._208_._peg_._2495